Path2Models BMID000000141006: Aminoacyl-tRNA biosynthesis
Organism: Escherichia coli O157:H7 str. EDL933
23 reactions and 26 genes.
The model assigns no subsystems; reactions are grouped by the KEGG pathway of their KEGG reaction, so a group may be only a fragment of its pathway. Arrows are two-way because the pipeline did not curate directions.

reaction | equation | compartment | EC | gene rule | PMID
selenophosphate:L-seryl-tRNASec selenium transferase | H(+) + phosphate + L-selenocysteinyl-tRNA(Sec) <-> selenophosphate + L-seryl-tRNA(Sec) | intracellular | 2.9.1.1 | Z5012 | -
L-serine:tRNASec ligase (AMP-forming) | H(+) + ATP + L-serine + tRNA(Sec) <-> diphosphate(3-) + AMP + L-seryl-tRNA(Sec) | intracellular | 6.1.1.11 | Z1239 | -
L-glutamate:tRNA(Glu) ligase (AMP-forming) | ATP + L-glutamate + tRNA(Glu) <-> diphosphate(3-) + AMP + L-glutamyl-tRNA(Glu) | intracellular | 6.1.1.17, 6.1.1.24 | Z3665 | -
L-Isoleucine:tRNA(Ile) ligase (AMP-forming) | H(+) + diphosphate(3-) + AMP + L-isoleucyl-tRNA(Ile) <-> L-isoleucine zwitterion + ATP + tRNA(Ile) | intracellular | 6.1.1.5 | Z0030 | -
L-Asparagine:tRNA(Asn) ligase (AMP-forming) | H(+) + diphosphate(3-) + AMP + Asn-tRNA(Asn) <-> L-asparagine zwitterion + ATP + tRNA(Asn) | intracellular | 6.1.1.22 | Z1278 | -
L-Histidine:tRNA(His) ligase (AMP-forming) | H(+) + diphosphate(3-) + AMP + L-histidyl-tRNA(His) <-> L-histidine zwitterion + ATP + tRNA(His) | intracellular | 6.1.1.21 | Z3777 | -
L-Phenylalanine:tRNA(Ala) ligase (AMP-forming) | H(+) + diphosphate(3-) + AMP + L-phenylalanyl-tRNA(Phe) <-> ATP + tRNA(Phe) + L-phenylalanine | intracellular | 6.1.1.20 | Z2742 or Z2743 | -
L-Arginine:tRNA(Arg) ligase (AMP-forming) | 2 H(+) + diphosphate(3-) + AMP + Arg-tRNA(Arg) <-> ATP + L-argininium(1+) + tRNA(Arg) | intracellular | 6.1.1.19 | Z2929 | -
L-Glutamine:tRNA(Gln) ligase (AMP-forming) | H(+) + diphosphate(3-) + AMP + Gln-tRNA(Gln) <-> ATP + L-glutamine zwitterion + tRNA(Gln) | intracellular | 6.1.1.18 | Z0827 | -
L-Cysteine:tRNA(Cys) ligase (AMP-forming) | H(+) + ATP + L-cysteine zwitterion + tRNA(Cys) <-> diphosphate(3-) + AMP + L-cysteinyl-tRNA(Cys) | intracellular | 6.1.1.16 | Z0681 | -
glycine:tRNA(Gly) ligase (AMP-forming) | H(+) + diphosphate(3-) + AMP + glycyl-tRNA(Gly) <-> glycine + ATP + tRNA(Gly) | intracellular | 6.1.1.14 | Z4983 or Z4984 | -
L-Aspartate:tRNA(Asp) ligase (AMP-forming) | ATP + L-aspartate(1-) + tRNA(Asp) <-> diphosphate(3-) + AMP + L-aspartyl-tRNA(Asn) | intracellular | 6.1.1.12, 6.1.1.23 | Z2919 | -
L-Serine:tRNA(Ser) ligase (AMP-forming) | H(+) + diphosphate(3-) + AMP + L-seryl-tRNA(Ser) <-> ATP + L-serine + tRNA(Ser) | intracellular | 6.1.1.11 | Z1239 | -
L-Methionine:tRNAMet ligase (AMP-forming) | H(+) + diphosphate(3-) + AMP + Met-tRNA(Met) <-> ATP + L-methionine zwitterion + tRNA(Met) | intracellular | 6.1.1.10 | Z3282 | -
L-Valine:tRNAVal ligase (AMP-forming) | H(+) + diphosphate(3-) + AMP + L-valyl-tRNA(Val) <-> L-valine zwitterion + ATP + tRNA(Val) | intracellular | 6.1.1.9 | Z5870 | -
L-Alanine:tRNA(Ala) ligase (AMP-forming) | H(+) + diphosphate(3-) + AMP + Ala-tRNA(Ala) <-> ATP + L-alanine zwitterion + tRNA(Ala) | intracellular | 6.1.1.7 | Z3999 | -
L-Lysine:tRNALys ligase (AMP-forming) | H(+) + ATP + L-lysinium(1+) + MNXM95609 <-> diphosphate(3-) + AMP + L-lysyl-tRNA(Lys) | intracellular | 6.1.1.6 | Z4228 or Z5732 or Z5763 | -
L-Leucine:tRNA(Leu) ligase (AMP-forming) | H(+) + diphosphate(3-) + AMP + Leu-tRNA(Leu) <-> L-leucine zwitterion + ATP + tRNA(Leu) | intracellular | 6.1.1.4 | Z0789 | -
L-Threonine:tRNA(Thr) ligase (AMP-forming) | H(+) + diphosphate(3-) + AMP + L-threonyl-tRNA(Thr) <-> L-threonine zwitterion + ATP + tRNA(Thr) | intracellular | 6.1.1.3 | Z2748 | -
L-Tryptophan -tRNA(Trp) ligase (AMP-forming) | H(+) + diphosphate(3-) + AMP + L-tryptophyl-tRNA(Trp) <-> ATP + tRNA(Trp) + L-tryptophan zwitterion | intracellular | 6.1.1.2 | Z4737 | -
L-Tyrosine:tRNA(Tyr) ligase (AMP-forming) | H(+) + diphosphate(3-) + AMP + L-tyrosyl-tRNA(Tyr) <-> ATP + L-tyrosine zwitterion + tRNA(Tyr) | intracellular | 6.1.1.1 | Z2650 | -
L-proline:tRNA(Pro) ligase (AMP-forming) | H(+) + diphosphate(3-) + AMP + L-prolyl-tRNA(Pro) <-> L-proline + ATP + tRNA(Pro) | intracellular | 6.1.1.15 | Z0206 | -
10-Formyltetrahydrofolate:L-methionyl-tRNA N-formyltransferase | (6S)-5,6,7,8-tetrahydrofolate + N-formylmethionyl-tRNA(fMet) <-> 10-formyltetrahydrofolate(2-) + Met-tRNA(Met) | intracellular | 2.1.2.9 | Z4658 | -